Starch and sucrose metabolism in Clostridium clostridioforme YL32
Subsystem of AGORA2 Clostridium clostridioforme YL32, a genome-scale metabolic model of Clostridium clostridioforme YL32, version 2.01. It holds 23 reactions and 25 genes.

- cellobiose + H2O => 2 D-glucose in the cytosol. 1,4-beta-D-Glucan glucohydrolase (EC 3.2.1.21), encoded by Clostridium_clostridioforme_YL32__.RAST.CDS.7707 or Clostridium_clostridioforme_YL32__.RAST.CDS.733 or Clostridium_clostridioforme_YL32__.RAST.CDS.3352 or Clostridium_clostridioforme_YL32__.RAST.CDS.3353.
- H2O + alpha-Methyl-D-glucoside <=> D-glucose + methanol in the cytosol. beta-glucosidase (methyl-alpha-D-glucoside) (EC 3.2.1.21), encoded by Clostridium_clostridioforme_YL32__.RAST.CDS.3352 or Clostridium_clostridioforme_YL32__.RAST.CDS.7707 or Clostridium_clostridioforme_YL32__.RAST.CDS.733 or Clostridium_clostridioforme_YL32__.RAST.CDS.3353.
- H2O + beta-Methylglucoside <=> D-glucose + methanol in the cytosol. beta-glucosidase (EC 3.2.1.21), encoded by Clostridium_clostridioforme_YL32__.RAST.CDS.3353 or Clostridium_clostridioforme_YL32__.RAST.CDS.7707 or Clostridium_clostridioforme_YL32__.RAST.CDS.733 or Clostridium_clostridioforme_YL32__.RAST.CDS.3352.
- Maltose + phosphate <=> beta D-Glucose 1-phosphate + D-glucose in the cytosol. Maltose phosphorylase (EC 2.4.1.8), encoded by Clostridium_clostridioforme_YL32__.RAST.CDS.4957 and Clostridium_clostridioforme_YL32__.RAST.CDS.4957.
- phosphate + Trehalose <=> beta D-Glucose 1-phosphate + D-glucose in the cytosol. alpha,alpha-Trehalose:orthophosphate beta-D-glucosyltransferase (EC 2.4.1.64), encoded by Clostridium_clostridioforme_YL32__.RAST.CDS.4957 and Clostridium_clostridioforme_YL32__.RAST.CDS.4957.
- Dextrin + 5 H2O => 6 D-glucose in the cytosol. Maltodextrin glucosidase (dextrin) (EC 3.2.1.20), encoded by Clostridium_clostridioforme_YL32__.RAST.CDS.6811 or Clostridium_clostridioforme_YL32__.RAST.CDS.5918.
- H2O + Sucrose 6-phosphate => D-Fructose + D-Glucose 6-phosphate in the cytosol. beta-fructofuranosidase (EC 3.2.1.26), encoded by Clostridium_clostridioforme_YL32__.RAST.CDS.987 or Clostridium_clostridioforme_YL32__.RAST.CDS.3020.
- ADP alpha-D-glucoside(2-) => ADP + Glycogen + H+ in the cytosol. glycogen synthase (ADPGlc) (EC 2.4.1.21), encoded by Clostridium_clostridioforme_YL32__.RAST.CDS.4754.
- Glycogen + phosphate => D-Glucose 1-phosphate in the cytosol. glycogen phosphorylase, encoded by Clostridium_clostridioforme_YL32__.RAST.CDS.7388 or Clostridium_clostridioforme_YL32__.RAST.CDS.6065.
- CTP + D-Glucose 1-phosphate + H+ <=> CDPglucose + Diphosphate in the cytosol. Glucose-1-phosphate cytidylyltransferase (EC 2.7.7.33), encoded by Clostridium_clostridioforme_YL32__.RAST.CDS.6229.
- H2O + Isomaltose, Brachiose => 2 D-glucose in the cytosol. Isomaltose 6-alpha-D-glucanohydrolase (EC 3.2.1.10), encoded by Clostridium_clostridioforme_YL32__.RAST.CDS.5918 or Clostridium_clostridioforme_YL32__.RAST.CDS.6811.
- H2O + alpha,alpha-Trehalose 6-phosphate => D-Glucose 6-phosphate + D-glucose in the cytosol. trehalose-6-phosphate hydrolase (EC 3.2.1.93), encoded by Clostridium_clostridioforme_YL32__.RAST.CDS.6285.
- Maltose + maltotriose => D-glucose + Maltotetraose in the cytosol. Amylomaltase (maltotriose) (EC 2.4.1.25), encoded by Clostridium_clostridioforme_YL32__.RAST.CDS.6063 or Clostridium_clostridioforme_YL32__.RAST.CDS.2784 or Clostridium_clostridioforme_YL32__.RAST.CDS.6967.
- Maltose + Maltotetraose => D-glucose + maltopentaose in the cytosol. Amylomaltase (maltotetraose) (EC 2.4.1.25), encoded by Clostridium_clostridioforme_YL32__.RAST.CDS.6967 or Clostridium_clostridioforme_YL32__.RAST.CDS.2784 or Clostridium_clostridioforme_YL32__.RAST.CDS.6063.
- Maltose + maltopentaose => D-glucose + Maltohexaose in the cytosol. Amylomaltase (maltopentaose) (EC 2.4.1.25), encoded by Clostridium_clostridioforme_YL32__.RAST.CDS.6063 or Clostridium_clostridioforme_YL32__.RAST.CDS.2784 or Clostridium_clostridioforme_YL32__.RAST.CDS.6967.
- Maltose + Maltohexaose => D-glucose + maltoheptaose in the cytosol. Amylomaltase (maltohexaose) (EC 2.4.1.25), encoded by Clostridium_clostridioforme_YL32__.RAST.CDS.6967 or Clostridium_clostridioforme_YL32__.RAST.CDS.2784 or Clostridium_clostridioforme_YL32__.RAST.CDS.6063.
- H2O + maltoheptaose => D-glucose + Maltohexaose in the cytosol. Maltodextrin glucosidase (maltoheptaose) (EC 3.2.1.1), encoded by Clostridium_clostridioforme_YL32__.RAST.CDS.5918 or Clostridium_clostridioforme_YL32__.RAST.CDS.6811.
- H2O + Maltohexaose => D-glucose + maltopentaose in the cytosol. Maltodextrin glucosidase (maltohexaose) (EC 3.2.1.1), encoded by Clostridium_clostridioforme_YL32__.RAST.CDS.5918 or Clostridium_clostridioforme_YL32__.RAST.CDS.6811.
- H2O + maltopentaose => D-glucose + Maltotetraose in the cytosol. Maltodextrin glucosidase (maltopentaose) (EC 3.2.1.1), encoded by Clostridium_clostridioforme_YL32__.RAST.CDS.6811 or Clostridium_clostridioforme_YL32__.RAST.CDS.5918.
- H2O + Maltotetraose => D-glucose + maltotriose in the cytosol. Maltodextrin glucosidase (maltotetraose) (EC 3.2.1.1), encoded by Clostridium_clostridioforme_YL32__.RAST.CDS.5918 or Clostridium_clostridioforme_YL32__.RAST.CDS.6811.
- H2O + maltotriose => D-glucose + Maltose in the cytosol. Maltodextrin Glucosidase (Maltotriose) (EC 3.2.1.20), encoded by Clostridium_clostridioforme_YL32__.RAST.CDS.6811 or Clostridium_clostridioforme_YL32__.RAST.CDS.5918.
- H2O + Maltose => 2 D-glucose in the cytosol. Alpha-Glucosidase (EC 3.2.1.20), encoded by (Clostridium_clostridioforme_YL32__.RAST.CDS.5918 or Clostridium_clostridioforme_YL32__.RAST.CDS.6811) or (Clostridium_clostridioforme_YL32__.RAST.CDS.5480 or Clostridium_clostridioforme_YL32__.RAST.CDS.2967 or Clostridium_clostridioforme_YL32__.RAST.CDS.3565 or Clostridium_clostridioforme_YL32__.RAST.CDS.3566 or Clostridium_clostridioforme_YL32__.RAST.CDS.3564 or Clostridium_clostridioforme_YL32__.RAST.CDS.3567) or Clostridium_clostridioforme_YL32__.RAST.CDS.5917.
- Acetyl-CoA + Maltose <=> Acetyl-maltose + CoA in the cytosol. maltose O-acetyltransferase (EC 2.3.1.79), encoded by Clostridium_clostridioforme_YL32__.RAST.CDS.5929.